One subsystem of AGORA2 Cutibacterium acnes HL046PA1, a genome-scale metabolic model of Cutibacterium acnes HL046PA1, version 2.01: 72 reactions and 47 genes.

reaction | equation | compartment | EC | gene rule | PMID
2,3-Cyclic UMP 3-nucleotidohydrolase | 2,3-cyclic UMP(1-) + H2O => 3-UMP(2-) + H+ | cytosol | 3.1.4.16 | HMPREF9592_RS01265 or HMPREF9592_RS01270 | -
2,3-Cyclic CMP 3-nucleotidohydrolase | 2,3-Cyclic CMP + H2O => 3-cmp + H+ | cytosol | 3.1.4.16 | HMPREF9592_RS01270 or HMPREF9592_RS01265 | -
2,3-Cyclic AMP 3-nucleotidohydrolase | 2,3-Cyclic AMP + H2O => 3-AMP(2-) + H+ | cytosol | 3.1.4.16 | HMPREF9592_RS01270 or HMPREF9592_RS01265 | -
2,3-Cyclic GMP 3-nucleotidohydrolase | 2,3-Cyclic GMP + H2O => 3-GMP + H+ | cytosol | 3.1.4.16 | HMPREF9592_RS01270 or HMPREF9592_RS01265 | -
Adenylate Kinase | AMP + ATP <=> 2 ADP | cytosol | 2.7.4.3 | 765094.3.2113_17.peg | -
Adentylate Kinase (GTP) | AMP + GTP <=> ADP + GDP | cytosol | 2.7.4.10, 2.7.4.4 | 765094.3.2113_17.peg | -
Adenylate Cyclase | ATP => 3,5-cyclic AMP(1-) + Diphosphate | cytosol | 4.6.1.1 | HMPREF9592_RS07730 or HMPREF9592_RS07730 | -
ADPribose Diphosphatase | ADPribose + H2O => AMP + 2 H+ + alpha-D-Ribose 5-phosphate | cytosol | 3.6.1.13 | WP_002516495.1 or HMPREF9592_RS05995 | -
Adenylosuccinate Synthase | L-aspartate + GTP + IMP => N6-(1,2-Dicarboxyethyl)-AMP + GDP + 2 H+ + phosphate | cytosol | 6.3.4.4 | 765094.3.251.peg | -
3, 5-Bisphosphate Nucleotidase | H2O + adenosine 3,5-bismonophosphate(4-) => AMP + phosphate | cytosol | 3.1.3.7, 3.1.3.97 | - | -
ATPcytidine 5-Phosphotransferase | ATP + Cytidine => ADP + CMP + H+ | cytosol | 2.7.1.213, 2.7.1.48 | WP_002515978.1 | -
cytidine kinase (GTP) | Cytidine + GTP => CMP + GDP + H+ | cytosol | 2.7.1.213, 2.7.1.48 | WP_002515978.1 | -
Cytidylate Kinase (CMP) | ATP + CMP <=> ADP + CDP | cytosol | 2.7.4.14, 2.7.4.25 | HMPREF9592_RS05130 or WP_002516760.1 | -
adenylate kinase (CTP) | AMP + CTP <=> ADP + CDP | cytosol | - | 765094.3.2113_17.peg | -
Nucleoside-Diphosphate Kinase (ATP:CDP) | ATP + CDP <=> ADP + CTP | cytosol | 2.7.4.6 | HMPREF9592_RS03315 or WP_002515614.1 | -
ribonucleoside-triphosphate reductase (CTP) | CTP + Reduced thioredoxin => dCTP + H2O + Oxidized thioredoxin | cytosol | 1.17.4.2 | HMPREF9592_RS09235 | -
adenylate kinase (dCTP) | AMP + dCTP <=> ADP + dCDP | cytosol | - | 765094.3.2113_17.peg | -
Cytidylate Kinase (dCMP) | ATP + dCMP <=> ADP + dCDP | cytosol | 2.7.4.13, 2.7.4.14, 2.7.4.25 | HMPREF9592_RS05130 or WP_002516760.1 | -
Nucleoside-Diphosphate Kinase (ATP:dCDP) | ATP + dCDP <=> ADP + dCTP | cytosol | 2.7.4.6 | HMPREF9592_RS03315 or WP_002515614.1 | -
Ribonucleoside-Diphosphate Reductase (CDP) | CDP + Reduced thioredoxin => dCDP + H2O + Oxidized thioredoxin | cytosol | 1.17.4.1 | HMPREF9592_RS09320 or HMPREF9592_RS09325 | -
Deoxyguanylate Kinase (dGMP:ATP) | ATP + dGMP <=> ADP + dGDP | cytosol | 2.7.4.12, 2.7.4.13, 2.7.4.8 | (HMPREF9592_RS05040 or WP_002524944.1) or (WP_002524944.1 or HMPREF9592_RS05040) | -
adenylate kinase (dGTP) | AMP + dGTP <=> ADP + dGDP | cytosol | - | 765094.3.2113_17.peg | -
Nucleoside-Diphosphate Kinase (ATP:dGDP) | ATP + dGDP <=> ADP + dGTP | cytosol | 2.7.4.6 | HMPREF9592_RS03315 or WP_002515614.1 | -
Nucleoside triphosphate tripolyhydrolase | dGTP + H2O => Deoxyguanosine + triphosphate(5-) | cytosol | 3.1.5.1 | WP_032501953.1 | -
adenylate kinase (Inorganic triphosphate) | AMP + triphosphate(5-) <=> ADP + Diphosphate | cytosol | 2.7.4.3 | WP_002525150.1 or HMPREF9592_RS01430 | -
Deoxyuridine Kinase (ATP:Deoxyuridine) | ATP + Deoxyuridine => ADP + dUMP + H+ | cytosol | 2.7.1.145, 2.7.1.21 | WP_002518996.1 or HMPREF9592_RS04345 | -
Thymidylate Synthase | dUMP + 5,10-Methylenetetrahydrofolate => 7,8-Dihydrofolate + dTMP | cytosol | 2.1.1.45 | 765094.3.234_20.peg | -
DTMP Kinase | ATP + dTMP => ADP + dTDP | cytosol | 2.7.4.12, 2.7.4.13, 2.7.4.9 | HMPREF9592_RS07505 or WP_002517149.1 | -
adenylate kinase (dTTP) | AMP + dTTP <=> ADP + dTDP | cytosol | - | 765094.3.2113_17.peg | -
Nucleoside-Diphosphate Kinase (ATP:dTDP) | ATP + dTDP <=> ADP + dTTP | cytosol | 2.7.4.6 | HMPREF9592_RS03315 or WP_002515614.1 | -
ATP:dUMP Phosphotransferase | ATP + dUMP <=> ADP + dUDP | cytosol | 3.2.1.18 | (WP_002524944.1 or HMPREF9592_RS05040) or WP_002517149.1 | -
adenylate kinase (dUTP) | AMP + dUTP <=> ADP + dUDP | cytosol | - | 765094.3.2113_17.peg | -
Nucleoside-Diphosphate Kinase (ATP:dUDP) | ATP + dUDP <=> ADP + dUTP | cytosol | 2.7.4.6 | HMPREF9592_RS03315 or WP_002515614.1 | -
Deoxyuridine Phosphorylase | Deoxyuridine + phosphate <=> 2-Deoxy-D-ribose 1-phosphate + uracil | cytosol | 2.4.2.1, 2.4.2.2, 2.4.2.3, 2.4.2.4 | HMPREF9592_RS01935 or WP_002545839.1 | -
IMP Dehydrogenase | H2O + IMP + NAD+ => H+ + NADH + Xanthosine 5-phosphate | cytosol | 1.1.1.205 | 765094.3.2042_19.peg | -
GMP Synthase | ATP + L-glutamine + H2O + Xanthosine 5-phosphate => AMP + L-glutamate + GMP + 2 H+ + Diphosphate | cytosol | 6.3.5.2 | 765094.3.1805_17.peg or 765094.3.2046_18.peg or 765094.3.2047_17.peg | -
Guanylate Kinase (GMP:ATP) | ATP + GMP <=> ADP + GDP | cytosol | 2.7.4.8 | (HMPREF9592_RS05040 or WP_002524944.1) or (WP_002524944.1 or HMPREF9592_RS05040) | -
guanylate kinase (GMPdATP) | dATP + GMP <=> dADP + GDP | cytosol | 2.7.4.8 | WP_002524944.1 or HMPREF9592_RS05040 | -
adenylate kinase (dATP) | AMP + dATP <=> ADP + dADP | cytosol | - | 765094.3.2113_17.peg | -
Nucleoside-Diphosphate Kinase (ATP:dADP) | ATP + dADP <=> ADP + dATP | cytosol | 2.7.4.6 | HMPREF9592_RS03315 or WP_002515614.1 | -
ATP:AMP Phosphotransferase Ec:2.7.4.11 | ATP + dAMP(2-) <=> ADP + dADP | cytosol | 2.7.4.11 | WP_002525150.1 or HMPREF9592_RS01430 | -
5-Nucleotidase (GMP) | GMP + H2O => Guanosine + phosphate | cytosol | 3.1.3.5 | HMPREF9592_RS09440 or HMPREF9592_RS09445 | -
Guanosine ribohydrolase | Guanosine + H2O => Guanine + D-ribose | cytosol | 3.2.2.1 | HMPREF9592_RS09530 or WP_002519490.1 | -
Guanosine Aminohydrolase | Guanosine + H2O + H+ <=> Ammonium + xanthosine | cytosol | 3.5.4.15 | HMPREF9592_RS04735 or WP_002520514.1 | -
Purine-Nucleoside Phosphorylase (Xanthosine) | phosphate + xanthosine <=> alpha-D-Ribose 1-phosphate + Xanthine | cytosol | 2.4.2.-, 2.4.2.1 | HMPREF9592_RS01935 or WP_002545839.1 | -
Purine-Nucleoside Phosphorylase (Adenosine) | Adenosine + phosphate <=> Adenine + alpha-D-Ribose 1-phosphate | cytosol | 2.4.2.1 | HMPREF9592_RS01935 or WP_002545839.1 | -
Xanthosine hydrolase | H2O + xanthosine => D-ribose + Xanthine | cytosol | 3.2.2.8 | WP_002519490.1 or HMPREF9592_RS09530 | -
5-Nucleotidase (XMP) | H2O + Xanthosine 5-phosphate => phosphate + xanthosine | cytosol | 3.1.3.5 | HMPREF9592_RS09440 or HMPREF9592_RS09445 | -
Inosine hydrolase | H2O + Inosine => Hypoxanthine + D-ribose | cytosol | 3.2.2.8 | WP_002519490.1 or HMPREF9592_RS09530 | -
Nucleoside-Diphosphate Kinase (ATP:GDP) | ATP + GDP <=> ADP + GTP | cytosol | 2.7.4.6 | HMPREF9592_RS03315 or WP_002515614.1 | -
Nucleoside-Diphosphate Kinase (ATP:DIDP) | ATP + dIDP <=> ADP + dITP(4-) | cytosol | 2.7.4.6 | WP_002515614.1 | -
Nucleoside-Diphosphate Kinase (ATP:UDP) | ATP + UDP <=> ADP + UTP | cytosol | 2.7.4.6 | 765094.3.1693_16.peg | -
CTP Synthase (NH3) | ATP + Ammonium + UTP => ADP + CTP + 2 H+ + phosphate | cytosol | 6.3.4.2 | HMPREF9592_RS06000 or (HMPREF9592_RS10710 or WP_014167109.1) | -
UTPcytidine 5-phosphotransferase | Cytidine + UTP => CMP + H+ + UDP | cytosol | 2.7.1.48 | WP_002515978.1 | -
ribonucleoside-triphosphate reductase (UTP) | Reduced thioredoxin + UTP => dUTP + H2O + Oxidized thioredoxin | cytosol | 1.17.4.2 | HMPREF9592_RS09235 | -
Uridine triphosphate:AMP phosphotransferase | AMP + UTP <=> ADP + UDP | cytosol | 2.7.4.10 | 765094.3.2113_17.peg | -
ATP:nucleoside-phosphate phosphotransferase | ATP + Nucleoside phosphate <=> ADP + Nucleoside diphosphate | cytosol | - | WP_002524944.1 or HMPREF9592_RS05040 | -
5-Nucleotidase (dAMP) | dAMP(2-) + H2O => 2-deoxyadenosine + phosphate | cytosol | 3.1.3.5, 3.1.3.89 | HMPREF9592_RS09445 or HMPREF9592_RS09440 | -
Deoxyadenosine Deaminase | 2-deoxyadenosine + H2O + H+ => Deoxyinosine + Ammonium | cytosol | 3.5.4.4 | WP_002519568.1 or HMPREF9592_RS10130 | -
5-Nucleotidase (AMP) | AMP + H2O => Adenosine + phosphate | cytosol | 3.1.3.5 | HMPREF9592_RS09445 or HMPREF9592_RS09440 | -
Adenosine Kinase | Adenosine + ATP => ADP + AMP + H+ | cytosol | 2.7.1.20, 2.7.1.74 | HMPREF9592_RS03155 or WP_002519108.1 | -
5-Nucleotidase (dGMP) | dGMP + H2O => Deoxyguanosine + phosphate | cytosol | 3.1.3.5, 3.1.3.89 | HMPREF9592_RS09445 or HMPREF9592_RS09440 | -
Ribonucleoside-Diphosphate Reductase (ADP) | ADP + Reduced thioredoxin => dADP + H2O + Oxidized thioredoxin | cytosol | 1.17.4.1 | HMPREF9592_RS09320 or HMPREF9592_RS09325 | -
Ribonucleoside-Diphosphate Reductase (GDP) | GDP + Reduced thioredoxin => dGDP + H2O + Oxidized thioredoxin | cytosol | 1.17.4.1 | HMPREF9592_RS09320 or HMPREF9592_RS09325 | -
Ribonucleoside-Diphosphate Reductase (UDP) | Reduced thioredoxin + UDP => dUDP + H2O + Oxidized thioredoxin | cytosol | 1.17.4.1 | HMPREF9592_RS09320 or HMPREF9592_RS09325 | -
ribonucleoside-triphosphate reductase (ATP) | ATP + Reduced thioredoxin => dATP + H2O + Oxidized thioredoxin | cytosol | 1.17.4.2 | HMPREF9592_RS09235 | -
ribonucleoside-triphosphate reductase (GTP) | GTP + Reduced thioredoxin => dGTP + H2O + Oxidized thioredoxin | cytosol | 1.17.4.2 | HMPREF9592_RS09235 | -
Sulfate Adenylyltransferase | ATP + H+ + sulfate => 5-adenylyl sulfate(2-) + Diphosphate | cytosol | 2.7.7.4 | 765094.3.1044_11.peg or 765094.3.1046_4.peg | -
Thymidine Kinase (ATP:Thymidine) | ATP + Thymidine => ADP + dTMP + H+ | cytosol | 2.7.1.145, 2.7.1.21 | HMPREF9592_RS04345 or WP_002518996.1 | -
UMP Kinase | ATP + UMP <=> ADP + UDP | cytosol | 2.7.4.14, 2.7.4.22, 2.7.4.4 | (WP_002525150.1 or HMPREF9592_RS01430) or (WP_002524944.1 or HMPREF9592_RS05040) | -
ITPcytidine 5-phosphotransferase | Cytidine + ITP(3-) => CMP + H+ + IDP(3-) | cytosol | 2.7.4.14 | HMPREF9592_RS05130 or WP_002516760.1 | -
Nucleoside-Diphosphate Kinase (ATP:IDP) | ATP + IDP(3-) <=> ADP + ITP(3-) | cytosol | 2.7.4.6 | HMPREF9592_RS03315 or WP_002515614.1 | -

Subsystem: Nucleotide interconversion